Pathway: Metabolic pathways - Serratia marcescens WW4 (part 9 of 11)
KEGG pathway smw01100
Organism: Serratia marcescens WW4 (Prokaryotes > Bacteria > Enterobacteria > Serratia)
Genes are placed on KEGG's reference pathway by orthology. The organism may not use every step.

## Further reactions
L-Serine <=> 5,10-Methylenetetrahydromethanopterin. L-Serine + 5,6,7,8-Tetrahydromethanopterin <=> 5,10-Methylenetetrahydromethanopterin + Glycine + H2O (R09099, EC 2.1.2.1). Catalysed by glycine hydroxymethyltransferase: glyA.
D-Glycerate <=> 2-Hydroxy-3-oxopropanoate. D-Glycerate + NAD+ <=> 2-Hydroxy-3-oxopropanoate + NADH + H+ (R01745, EC 1.1.1.60). Catalysed by 2-hydroxy-3-oxopropionate reductase: glxR (SMWW4_v1c11130).
D-Glycerate <=> 2-Hydroxy-3-oxopropanoate. D-Glycerate + NADP+ <=> 2-Hydroxy-3-oxopropanoate + NADPH + H+ (R01747, EC 1.1.1.60). Catalysed by 2-hydroxy-3-oxopropionate reductase: glxR.
Chitin <=> N-Acetyl-D-glucosamine. Chitin + H2O <=> N-Acetyl-D-glucosamine + Chitin (R01206, EC 3.2.1.14). Catalysed by chitinase: SMWW4_v1c11910, SMWW4_v1c27380.
Chitin <=> Chitobiose. Chitin + H2O <=> Chitobiose + Chitin (R02334, EC 3.2.1.14). Catalysed by chitinase: SMWW4_v1c11910, SMWW4_v1c27380.
Chitobiose <=> N-Acetyl-D-glucosamine. Chitobiose + H2O <=> 2 N-Acetyl-D-glucosamine (R00022, EC 3.2.1.52). Catalysed by beta-N-acetylhexosaminidase: nagZ (SMWW4_v1c18840), SMWW4_v1c22960; hexosaminidase: SMWW4_v1c04780, SMWW4_v1c12000.
Uroporphyrinogen I <=> Coproporphyrinogen I. Uroporphyrinogen I <=> Coproporphyrinogen I + 4 CO2 (R04972, EC 4.1.1.37). Catalysed by uroporphyrinogen decarboxylase: hemE.
Heme <=> Heme O. Heme + H2O + trans,trans-Farnesyl diphosphate <=> Heme O + Diphosphate (R07411, EC 2.5.1.141). Catalysed by heme o synthase: cyoE (SMWW4_v1c10290).
Hydroxyproline <=> L-1-Pyrroline-3-hydroxy-5-carboxylate. Hydroxyproline + NAD+ <=> L-1-Pyrroline-3-hydroxy-5-carboxylate + NADH + H+ (R03291, EC 1.5.1.2). Catalysed by pyrroline-5-carboxylate reductase: proC.
Hydroxyproline <=> L-1-Pyrroline-3-hydroxy-5-carboxylate. Hydroxyproline + NADP+ <=> L-1-Pyrroline-3-hydroxy-5-carboxylate + NADPH + H+ (R03293, EC 1.5.1.2). Catalysed by pyrroline-5-carboxylate reductase: proC.
alpha-D-Ribose 1-phosphate <=> D-Ribose 5-phosphate (R01057, EC 5.4.2.2, 5.4.2.7). Catalysed by phosphoglucomutase: pgm; phosphopentomutase: deoB (SMWW4_v1c06540).
UMP <=> UTP. UTP + H2O <=> UMP + Diphosphate (R00662, EC 3.6.1.9, 3.6.1.-). Catalysed by nucleoside triphosphate diphosphatase: mazG; nucleoside triphosphate pyrophosphatase: yhdE; UTP pyrophosphatase: ygjP (SMWW4_v1c42770).
UMP <=> Uridine. UMP + H2O <=> Uridine + Orthophosphate (R00963, EC 3.1.3.5). Catalysed by 5'-nucleotidase: SMWW4_v1c04990; 5'-nucleotidase: nagD; 5'/3'-nucleotidase: surE; 5'-nucleotidase / UDP-sugar diphosphatase: ushA.
UMP <=> Uracil. UMP + Diphosphate <=> Uracil + 5-Phospho-alpha-D-ribose 1-diphosphate (R00966, EC 2.4.2.9). Catalysed by uracil phosphoribosyltransferase: upp (SMWW4_v1c36380).
UMP <=> Uridine. UTP + Uridine <=> UDP + UMP (R00967). Catalysed by uridine kinase: udk.
UMP <=> Uridine. GTP + Uridine <=> GDP + UMP (R00968, EC 2.7.1.48). Catalysed by uridine kinase: udk.
UMP <=> Uridine. ITP + Uridine <=> IDP + UMP (R00970). Catalysed by uridine kinase: udk.
UMP <=> Uridine. dGTP + Uridine <=> dGDP + UMP (R01880). Catalysed by uridine kinase: udk.
UMP <=> Uridine. dTTP + Uridine <=> dTDP + UMP (R02097). Catalysed by uridine kinase: udk.
UMP <=> Uridine. dCTP + Uridine <=> dCDP + UMP (R02327). Catalysed by uridine kinase: udk.
UMP <=> Uridine. dUTP + Uridine <=> dUDP + UMP (R02332). Catalysed by uridine kinase: udk.
UMP <=> Uracil. UMP + H2O <=> Uracil + D-Ribose 5-phosphate (R12955, EC 3.2.2.10). Catalysed by pyrimidine/purine-5'-nucleotide nucleosidase: SMWW4_v1c39220.
Riboflavin <=> FMN. FMN + H2O <=> Riboflavin + Orthophosphate (R00548, EC 3.1.3.102, 3.1.3.2). Catalysed by acid phosphatase (class A): SMWW4_v1c00390; FMN hydrolase / 5-amino-6-(5-phospho-D-ribitylamino)uracil phosphatase: yigB.
Thiamin diphosphate <=> Thiamin monophosphate. Thiamin diphosphate + H2O <=> Thiamin monophosphate + Orthophosphate (R00615, EC 3.6.1.-). Catalysed by ribosome biogenesis GTPase / thiamine phosphate phosphatase: rsgA.
Thiamin diphosphate <=> Thiamin triphosphate. Thiamin diphosphate + ADP <=> Thiamin triphosphate + AMP (R11319, EC 2.7.4.3). Catalysed by adenylate kinase: adk.
1-Phosphatidyl-D-myo-inositol <=> Inositol 1-phosphate. 1-Phosphatidyl-D-myo-inositol + H2O <=> Inositol 1-phosphate + 1,2-Diacyl-sn-glycerol (R03332, EC 3.1.4.3). Catalysed by phospholipase C: SMWW4_v1c41610.
Inositol 1-phosphate <=> myo-Inositol. Inositol 1-phosphate + H2O <=> myo-Inositol + Orthophosphate (R01185, EC 3.1.3.25). Catalysed by myo-inositol-1(or 4)-monophosphatase: SMWW4_v1c25050, suhB.
myo-Inositol <=> 2,4,6/3,5-Pentahydroxycyclohexanone. myo-Inositol + NAD+ <=> 2,4,6/3,5-Pentahydroxycyclohexanone + NADH + H+ (R01183, EC 1.1.1.18). Catalysed by myo-inositol 2-dehydrogenase / D-chiro-inositol 1-dehydrogenase: SMWW4_v1c46090.
2,4,6/3,5-Pentahydroxycyclohexanone <=> 3D-3,5/4-Trihydroxycyclohexane-1,2-dione. 2,4,6/3,5-Pentahydroxycyclohexanone <=> 3D-3,5/4-Trihydroxycyclohexane-1,2-dione + H2O (R02782, EC 4.2.1.44). Catalysed by inosose dehydratase: SMWW4_v1c20740, SMWW4_v1c46070.
3D-3,5/4-Trihydroxycyclohexane-1,2-dione <=> 5-Deoxy-D-glucuronate. 3D-3,5/4-Trihydroxycyclohexane-1,2-dione + H2O <=> 5-Deoxy-D-glucuronate (R08603, EC 3.7.1.22). Catalysed by 3D-(3,5/4)-trihydroxycyclohexane-1,2-dione acylhydrolase (decyclizing): SMWW4_v1c46100.
5-Deoxy-D-glucuronate <=> 2-Deoxy-5-keto-D-gluconic acid (R08503, EC 5.3.1.30). Catalysed by 5-deoxy-glucuronate isomerase: SMWW4_v1c46150.
Menaquinone <=> Menaquinol. Menaquinone + H+ + NADH <=> Menaquinol + NAD+ (R02964, EC 1.6.5.2). Catalysed by NAD(P)H dehydrogenase (quinone): SMWW4_v1c09360, SMWW4_v1c24540; NAD(P)H dehydrogenase (quinone): SMWW4_v1c11440, wrbA (SMWW4_v1c17630).
2-Polyprenyl-6-methoxyphenol <=> 2-Polyprenyl-6-methoxy-1,4-benzoquinone. 2-Polyprenyl-6-methoxyphenol + Oxygen <=> 2-Polyprenyl-6-methoxy-1,4-benzoquinone + H2O (R08773, EC 1.14.13.-). Catalysed by 2-octaprenyl-6-methoxyphenol hydroxylase: ubiH.
2-Polyprenyl-6-methoxy-1,4-benzoquinone <=> 2-Polyprenyl-3-methyl-6-methoxy-1,4-benzoquinone. 2-Polyprenyl-6-methoxy-1,4-benzoquinone + S-Adenosyl-L-methionine <=> 2-Polyprenyl-3-methyl-6-methoxy-1,4-benzoquinone + S-Adenosyl-L-homocysteine (R08774). Catalysed by demethylmenaquinone methyltransferase / 2-methoxy-6-polyprenyl-1,4-benzoquinol methylase: ubiE.
2-Polyprenyl-3-methyl-6-methoxy-1,4-benzoquinone <=> 2-Polyprenyl-3-methyl-5-hydroxy-6-methoxy-1,4-benzoquinone. 2-Polyprenyl-3-methyl-6-methoxy-1,4-benzoquinone + Reduced acceptor + Oxygen <=> 2-Polyprenyl-3-methyl-5-hydroxy-6-methoxy-1,4-benzoquinone + Acceptor + H2O (R08775, EC 1.14.13.-). Catalysed by 3-demethoxyubiquinol 3-hydroxylase: ubiF.
Links Ubiquinol and Ubiquinone. 2 Ubiquinol + Oxygen + 4 H+ <=> 2 Ubiquinone + 2 H2O + 4 H+ (R11325, EC 7.1.1.7). Catalysed by cytochrome bd ubiquinol oxidase subunit I: SMWW4_v1c12360, SMWW4_v1c28700; cytochrome bd ubiquinol oxidase subunit II: cydB (SMWW4_v1c12370), SMWW4_v1c28710.
Links Ubiquinol and Ubiquinone. 2 Ubiquinol + Oxygen + 8 H+ <=> 2 Ubiquinone + 2 H2O + 8 H+ (R11335, EC 7.1.1.3). Catalysed by cytochrome o ubiquinol oxidase subunit II: cyoA (SMWW4_v1c10330); cytochrome o ubiquinol oxidase subunit I: cyoB (SMWW4_v1c10320).
L-Homocysteine <=> L-Methionine. S-Methyl-L-methionine + L-Homocysteine <=> 2 L-Methionine (R11063, EC 2.1.1.10). Catalysed by homocysteine S-methyltransferase: mmuM (SMWW4_v1c35820).
meso-2,6-Diaminoheptanedioate <=> UDP-N-acetylmuramoyl-L-alanyl-gamma-D-glutamyl-meso-2,6-diaminopimelate. ATP + UDP-N-acetylmuramoyl-L-alanyl-D-glutamate + meso-2,6-Diaminoheptanedioate <=> ADP + Orthophosphate + UDP-N-acetylmuramoyl-L-alanyl-gamma-D-glutamyl-meso-2,6-diaminopimelate (R02788, EC 6.3.2.13). Catalysed by UDP-N-acetylmuramoyl-L-alanyl-D-glutamate--2,6-diaminopimelate ligase: murE (SMWW4_v1c07420).
UDP-N-acetylmuramoyl-L-alanyl-gamma-D-glutamyl-meso-2,6-diaminopimelate <=> UDP-N-acetylmuramoyl-L-alanyl-D-glutamyl-6-carboxy-L-lysyl-D-alanyl-D-alanine. ATP + UDP-N-acetylmuramoyl-L-alanyl-gamma-D-glutamyl-meso-2,6-diaminopimelate + D-Alanyl-D-alanine <=> ADP + Orthophosphate + UDP-N-acetylmuramoyl-L-alanyl-D-glutamyl-6-carboxy-L-lysyl-D-alanyl-D-alanine (R04617, EC 6.3.2.10). Catalysed by UDP-N-acetylmuramoyl-tripeptide--D-alanyl-D-alanine ligase: murF (SMWW4_v1c07430).
UDP-N-acetylmuramoyl-L-alanyl-D-glutamyl-6-carboxy-L-lysyl-D-alanyl-D-alanine <=> Undecaprenyl-diphospho-N-acetylmuramoyl-L-alanyl-D-glutamyl-meso-2,6-diaminopimeloyl-D-alanyl-D-alanine. UDP-N-acetylmuramoyl-L-alanyl-D-glutamyl-6-carboxy-L-lysyl-D-alanyl-D-alanine + di-trans,poly-cis-Undecaprenyl phosphate <=> UMP + Undecaprenyl-diphospho-N-acetylmuramoyl-L-alanyl-D-glutamyl-meso-2,6-diaminopimeloyl-D-alanyl-D-alanine (R05630, EC 2.7.8.13). Catalysed by phospho-N-acetylmuramoyl-pentapeptide-transferase: mraY (SMWW4_v1c07440).
Undecaprenyl-diphospho-N-acetylmuramoyl-L-alanyl-D-glutamyl-meso-2,6-diaminopimeloyl-D-alanyl-D-alanine <=> Undecaprenyl-diphospho-N-acetylmuramoyl-(N-acetylglucosamine)-L-alanyl-D-glutamyl-meso-2,6-diaminopimeloyl-D-alanyl-D-alanine. Undecaprenyl-diphospho-N-acetylmuramoyl-L-alanyl-D-glutamyl-meso-2,6-diaminopimeloyl-D-alanyl-D-alanine + UDP-N-acetyl-alpha-D-glucosamine <=> Undecaprenyl-diphospho-N-acetylmuramoyl-(N-acetylglucosamine)-L-alanyl-D-glutamyl-meso-2,6-diaminopimeloyl-D-alanyl-D-alanine + UDP (R05032, EC 2.4.1.227). Catalysed by UDP-N-acetylglucosamine--N-acetylmuramyl-(pentapeptide) pyrophosphoryl-undecaprenol N-acetylglucosamine transferase: murG (SMWW4_v1c07470).
UDP-glucose <=> D-Glucose 1-phosphate. UDP-glucose + H2O <=> UMP + D-Glucose 1-phosphate (R00287, EC 3.6.1.9). Catalysed by nucleoside triphosphate diphosphatase: mazG.
Sucrose <=> D-Glucose + D-Fructose. Sucrose + H2O <=> D-Fructose + D-Glucose (R00801, EC 3.2.1.20, 3.2.1.26). Catalysed by alpha-glucosidase: malZ (SMWW4_v1c10040), SMWW4_v1c37070; beta-fructofuranosidase: SMWW4_v1c21010, SMWW4_v1c41710.
UDP-glucose <=> alpha,alpha'-Trehalose 6-phosphate. UDP-glucose + alpha-D-Glucose 6-phosphate <=> UDP + alpha,alpha'-Trehalose 6-phosphate (R02737, EC 2.4.1.15). Catalysed by trehalose 6-phosphate synthase: otsA (SMWW4_v1c05220).
alpha,alpha'-Trehalose 6-phosphate <=> D-Glucose. H2O + alpha,alpha'-Trehalose 6-phosphate <=> D-Glucose + D-Glucose 6-phosphate (R00837, EC 3.2.1.93). Catalysed by trehalose-6-phosphate hydrolase: treC (SMWW4_v1c04740).
UDP-glucose <=> Cellulose. UDP-glucose + Cellulose <=> UDP + Cellulose (R02889, EC 2.4.1.12). Catalysed by cellulose synthase (UDP-forming): bcsA (SMWW4_v1c01580).
Cellobiose <=> D-Glucose. Cellobiose + H2O <=> 2 D-Glucose (R00306, EC 3.2.1.21). Catalysed by beta-glucosidase: bglX.
Cellodextrin <=> Cellobiose. Cellodextrin + (n-2) H2O <=> (n-2) D-Glucose + Cellobiose (R02887, EC 3.2.1.21). Catalysed by beta-glucosidase: bglX.
beta-D-Glucoside <=> D-Glucose. beta-D-Glucoside + H2O <=> D-Glucose + ROH (R03527, EC 3.2.1.21). Catalysed by beta-glucosidase: bglX.
L-Gulonate <=> D-Fructuronate. L-Gulonate + NAD+ <=> D-Fructuronate + NADH + H+ (R10848, EC 1.1.1.380). Catalysed by L-gulonate 5-dehydrogenase: rspB (SMWW4_v1c36750).
3-Dehydro-L-gulonate <=> 3-Dehydro-L-gulonate 6-phosphate. 3-Dehydro-L-gulonate + ATP <=> 3-Dehydro-L-gulonate 6-phosphate + ADP (R07127, EC 2.7.1.53). Catalysed by L-xylulokinase: lyxK (SMWW4_v1c32940).
L-Xylulose <=> L-Xylulose 5-phosphate. ATP + L-Xylulose <=> ADP + L-Xylulose 5-phosphate (R01901, EC 2.7.1.53). Catalysed by L-xylulokinase: lyxK.
O-Succinyl-L-homoserine <=> 2-Oxobutanoate. O-Succinyl-L-homoserine + H2O <=> 2-Oxobutanoate + Succinate + Ammonia (R00999, EC 2.5.1.48). Catalysed by cystathionine gamma-synthase: metB.
O-Succinyl-L-homoserine <=> L-Homocysteine. O-Succinyl-L-homoserine + Hydrogen sulfide <=> L-Homocysteine + Succinate (R01288, EC 2.5.1.48). Catalysed by cystathionine gamma-synthase: metB.
Toluate <=> cis-1,2-Dihydroxy-4-methylcyclohexa-3,5-diene-1-carboxylate. Toluate + Oxygen + NADPH + H+ <=> cis-1,2-Dihydroxy-4-methylcyclohexa-3,5-diene-1-carboxylate + NADP+ (R05291, EC 1.14.12.-). Catalysed by benzoate/toluate 1,2-dioxygenase subunit alpha: hcaE; benzoate/toluate 1,2-dioxygenase subunit beta: SMWW4_v1c30580; benzoate/toluate 1,2-dioxygenase reductase component: SMWW4_v1c30590.
cis-1,2-Dihydroxy-4-methylcyclohexa-3,5-diene-1-carboxylate <=> 4-Methylcatechol. cis-1,2-Dihydroxy-4-methylcyclohexa-3,5-diene-1-carboxylate + NADP+ <=> 4-Methylcatechol + CO2 + NADPH + H+ (R05293, EC 1.3.1.67). Catalysed by dihydroxycyclohexadiene carboxylate dehydrogenase: SMWW4_v1c30600.
Indolepyruvate <=> Indole-3-acetaldehyde. Indolepyruvate <=> Indole-3-acetaldehyde + CO2 (R01974, EC 4.1.1.74). Catalysed by indolepyruvate decarboxylase: SMWW4_v1c35330.
Phenylacetyl-CoA <=> Phenylacetic acid. Phenylacetyl-CoA + H2O <=> Phenylacetic acid + CoA (R09840, EC 3.1.2.-). Catalysed by acyl-CoA thioesterase: paaD (SMWW4_v1c31020).
3-Oxoadipyl-CoA <=> 3-Oxoadipate. Succinyl-CoA + 3-Oxoadipate <=> Succinate + 3-Oxoadipyl-CoA (R02990, EC 2.8.3.6). Catalysed by 3-oxoadipate CoA-transferase, alpha subunit: pcaI (SMWW4_v1c30500); 3-oxoadipate CoA-transferase, beta subunit: pcaJ (SMWW4_v1c30510).
3,4-Dihydroxyphenylacetaldehyde <=> 3,4-Dihydroxyphenylacetate. 3,4-Dihydroxyphenylacetaldehyde + NAD+ + H2O <=> 3,4-Dihydroxyphenylacetate + NADH + H+ (R03300, EC 1.2.1.39). Catalysed by phenylacetaldehyde dehydrogenase: feaB.
3-Hydroxyanthranilate <=> Cinnavalininate. 2 3-Hydroxyanthranilate + 4 Oxygen <=> Cinnavalininate + 2 Superoxide + 2 Hydrogen peroxide + 2 H+ (R02670, EC 1.11.1.21, 1.11.1.6). Catalysed by catalase: katE (SMWW4_v1c33880); catalase-peroxidase: katG.
Nicotinate D-ribonucleotide <=> Nicotinate. Nicotinate D-ribonucleotide + Diphosphate + ADP + Orthophosphate <=> Nicotinate + 5-Phospho-alpha-D-ribose 1-diphosphate + ATP + H2O + H+ (R01724, EC 6.3.4.21). Catalysed by nicotinate phosphoribosyltransferase: pncB (SMWW4_v1c17150).
Nicotinate <=> Nicotinamide. Nicotinamide + H2O <=> Nicotinate + Ammonia (R01268, EC 3.5.1.19). Catalysed by nicotinamidase/pyrazinamidase: pncA (SMWW4_v1c27370).
Nicotinate D-ribonucleotide <=> Deamino-NAD+. Deamino-NAD+ + H2O <=> AMP + Nicotinate D-ribonucleotide (R03004, EC 3.6.1.22, 3.6.1.9). Catalysed by NAD+ diphosphatase: nudC (SMWW4_v1c02920); nucleoside triphosphate diphosphatase: mazG.
Nicotinate D-ribonucleotide <=> Nicotinate D-ribonucleoside. Nicotinate D-ribonucleotide + H2O <=> Nicotinate D-ribonucleoside + Orthophosphate (R03346, EC 3.1.3.5). Catalysed by 5'-nucleotidase: SMWW4_v1c04990; 5'-nucleotidase: nagD; 5'/3'-nucleotidase: surE; 5'-nucleotidase / UDP-sugar diphosphatase: ushA.
Nicotinate D-ribonucleoside <=> Nicotinate. Nicotinate D-ribonucleoside + Orthophosphate <=> Nicotinate + alpha-D-Ribose 1-phosphate + H+ (R02295, EC 2.4.2.1). Catalysed by purine-nucleoside phosphorylase: xapA; purine-nucleoside phosphorylase: deoD.
NAD+ <=> NADP+. ATP + NAD+ <=> ADP + NADP+ (R00104, EC 2.7.1.23). Catalysed by NAD+ kinase: nadK (SMWW4_v1c37860).
NAD+ <=> NADP+. NADPH + NAD+ <=> NADP+ + NADH (R00112, EC 1.6.1.1). Catalysed by NAD(P) transhydrogenase: sthA (SMWW4_v1c47040).
NAD+ <=> Nicotinamide. NAD+ + Histone N6-acetyl-L-lysine + H2O <=> Nicotinamide + Histone-L-lysine + O-Acetyl-ADP-ribose + H+ (R10633, EC 2.3.1.286). Catalysed by NAD-dependent protein deacetylase/lipoamidase: cobB (SMWW4_v1c20240).
NAD+ <=> Nicotinamide. NAD+ + Protein N6-acetyl-L-lysine + H2O <=> Nicotinamide + Protein lysine + O-Acetyl-ADP-ribose + H+ (R10634, EC 2.3.1.286). Catalysed by NAD-dependent protein deacetylase/lipoamidase: cobB.
NAD+ <=> NADP+. NADPH + NAD+ + H+ <=> NADP+ + NADH + H+ (R13176, EC 7.1.1.1). Catalysed by proton-translocating NAD(P)+ transhydrogenase subunit alpha: pntA (SMWW4_v1c25660); proton-translocating NAD(P)+ transhydrogenase subunit beta: pntB (SMWW4_v1c25650).
dGDP <=> dGTP. dGTP + Pyruvate <=> dGDP + Phosphoenolpyruvate (R01858, EC 2.7.1.40). Catalysed by pyruvate kinase: SMWW4_v1c13140, pykF, pykA.
dGDP <=> dGMP. ATP + dGMP <=> ADP + dGDP (R02090, EC 2.7.4.8). Catalysed by guanylate kinase: gmk.
dCDP <=> dCMP. ATP + dCMP <=> ADP + dCDP (R01665, EC 2.7.4.25). Catalysed by CMP/dCMP kinase: cmk.
L-Alanine <=> D-Alanine (R00401, EC 5.1.1.1). Catalysed by alanine racemase: dadX (SMWW4_v1c27550), alr (SMWW4_v1c44170).
(1R,6S)-1,6-Dihydroxycyclohexa-2,4-diene-1-carboxylate <=> Benzoate. Benzoate + NADPH + H+ + Oxygen <=> (1R,6S)-1,6-Dihydroxycyclohexa-2,4-diene-1-carboxylate + NADP+ (R05622, EC 1.14.12.10). Catalysed by benzoate/toluate 1,2-dioxygenase subunit alpha: hcaE; benzoate/toluate 1,2-dioxygenase subunit beta: SMWW4_v1c30580; benzoate/toluate 1,2-dioxygenase reductase component: SMWW4_v1c30590.
Formate <=> CO2. Formate + NAD+ <=> H+ + CO2 + NADH (R00519, EC 1.17.1.9). Catalysed by formate dehydrogenase major subunit: fdnG (SMWW4_v1c00710), fdhA (SMWW4_v1c00720); formate dehydrogenase iron-sulfur subunit: fdoH (SMWW4_v1c00730); formate dehydrogenase subunit gamma: fdoI (SMWW4_v1c00740).
Formate <=> Oxalate. Oxalate <=> Formate + CO2 (R00522, EC 4.1.1.2). Catalysed by oxalate decarboxylase: SMWW4_v1c23400.
4-Guanidinobutanoate <=> 4-Aminobutanoate. 4-Guanidinobutanoate + H2O <=> 4-Aminobutanoate + Urea (R01990, EC 3.5.3.7). Catalysed by guanidinobutyrase: SMWW4_v1c16020.
L-Arginine <=> D-Arginine (R00567, EC 5.1.1.10). Catalysed by amino-acid racemase: SMWW4_v1c35300.
Indole <=> L-Tryptophan. L-Serine + Indole <=> L-Tryptophan + H2O (R00674, EC 4.2.1.20). Catalysed by tryptophan synthase alpha chain: trpA; tryptophan synthase beta chain: trpB.
Pyridoxal phosphate <=> Pyridoxamine phosphate. Pyridoxamine phosphate + H2O + Oxygen <=> Pyridoxal phosphate + Ammonia + Hydrogen peroxide (R00277, EC 1.4.3.5). Catalysed by pyridoxamine 5'-phosphate oxidase: pdxH.
Pyridoxamine phosphate <=> Pyridoxamine. ATP + Pyridoxamine <=> ADP + Pyridoxamine phosphate (R02493, EC 2.7.1.35). Catalysed by pyridoxine kinase: pdxY, pdxK.
D-Glucono-1,5-lactone <=> D-Glucose. D-Glucose + Ubiquinone <=> D-Glucono-1,5-lactone + Ubiquinol (R06620, EC 1.1.5.2). Catalysed by quinoprotein glucose dehydrogenase: gcd (SMWW4_v1c31220).
D-Gluconic acid <=> 6-Phospho-D-gluconate. ATP + D-Gluconic acid <=> ADP + 6-Phospho-D-gluconate (R01737, EC 2.7.1.12). Catalysed by gluconokinase: gntK (SMWW4_v1c44600), SMWW4_v1c46010.
O-Phospho-L-serine <=> L-Cysteine. O-Phospho-L-serine + Hydrogen sulfide <=> L-Cysteine + Orthophosphate (R07274, EC 2.5.1.47). Catalysed by cysteine synthase: SMWW4_v1c10480, cysK.
Thiamine <=> 5-(2-Hydroxyethyl)-4-methylthiazole + 4-Amino-5-hydroxymethyl-2-methylpyrimidine. Thiamine + H2O <=> 4-Amino-5-hydroxymethyl-2-methylpyrimidine + 5-(2-Hydroxyethyl)-4-methylthiazole + H+ (R02133, EC 3.5.99.2). Catalysed by thiaminase (transcriptional activator TenA): SMWW4_v1c31720.
Thiamine <=> Thiamin monophosphate. ATP + Thiamine <=> ADP + Thiamin monophosphate (R02134, EC 2.7.1.89). Catalysed by thiamine kinase: SMWW4_v1c18830.
4-Amino-5-aminomethyl-2-methylpyrimidine <=> 4-Amino-5-hydroxymethyl-2-methylpyrimidine. 4-Amino-5-aminomethyl-2-methylpyrimidine + H2O <=> 4-Amino-5-hydroxymethyl-2-methylpyrimidine + Ammonia (R09993, EC 3.5.99.2). Catalysed by thiaminase (transcriptional activator TenA): SMWW4_v1c31720.
Thymine <=> Thymidine. Thymidine + Orthophosphate <=> Thymine + 2-Deoxy-D-ribose 1-phosphate (R01570, EC 2.4.2.2, 2.4.2.4). Catalysed by thymidine phosphorylase: deoA (SMWW4_v1c06530); purine/pyrimidine-nucleoside phosphorylase: SMWW4_v1c09890.
Thymidine <=> dTMP. ATP + Thymidine <=> ADP + dTMP (R01567, EC 2.7.1.21). Catalysed by thymidine kinase: tdk (SMWW4_v1c27180).
dTTP <=> dTMP. dTTP + H2O <=> dTMP + Diphosphate (R11323, EC 3.6.1.9, 3.6.1.-). Catalysed by nucleoside triphosphate diphosphatase: mazG; nucleoside triphosphate pyrophosphatase: yhdE.
dTMP <=> Thymine. dTMP + H2O <=> Thymine + 2-Deoxy-D-ribose 1-phosphate (R12956, EC 3.2.2.10). Catalysed by pyrimidine/purine-5'-nucleotide nucleosidase: SMWW4_v1c39220.
Thymidine <=> dTMP. dTMP + H2O <=> Thymidine + Orthophosphate (R01569, EC 3.1.3.5, 3.1.3.89). Catalysed by 5'-nucleotidase: SMWW4_v1c04990; 5'-nucleotidase: nagD; 5'/3'-nucleotidase: surE; 5'-deoxynucleotidase: yfbR; 5'-nucleotidase / UDP-sugar diphosphatase: ushA.
7,8-Diaminononanoate <=> 8-Amino-7-(carboxyamino)nonanoate. 7,8-Diaminononanoate + CO2 <=> 8-Amino-7-(carboxyamino)nonanoate (R12933, EC 6.3.3.3). Catalysed by dethiobiotin synthetase: bioD, ynfK.
3-Hydroxypimeloyl-CoA <=> 3-Oxopimeloyl-CoA. 3-Hydroxypimeloyl-CoA + NAD+ <=> 3-Oxopimeloyl-CoA + NADH + H+ (R05305, EC 1.1.1.35). Catalysed by 3-hydroxyacyl-CoA dehydrogenase / enoyl-CoA hydratase / 3-hydroxybutyryl-CoA epimerase: fadJ; 3-hydroxyacyl-CoA dehydrogenase / enoyl-CoA hydratase / 3-hydroxybutyryl-CoA epimerase / enoyl-CoA isomerase: fadB.
3-Oxopimeloyl-CoA <=> Glutaryl-CoA. 3-Oxopimeloyl-CoA + CoA <=> Glutaryl-CoA + Acetyl-CoA (R05586, EC 2.3.1.16). Catalysed by acetyl-CoA acyltransferase: fadA, fadI.
Biotin <=> Biotinyl-5'-AMP. ATP + Biotin <=> Diphosphate + Biotinyl-5'-AMP (R01074, EC 6.3.4.15). Catalysed by BirA family transcriptional regulator, biotin operon repressor / biotin---[acetyl-CoA-carboxylase] ligase: birA (SMWW4_v1c02700).
Biotinyl-5'-AMP <=> Holo-[carboxylase]. Biotinyl-5'-AMP + Apo-[carboxylase] <=> AMP + Holo-[carboxylase] (R05145, EC 6.3.4.15). Catalysed by BirA family transcriptional regulator, biotin operon repressor / biotin---[acetyl-CoA-carboxylase] ligase: birA.
Allantoate <=> (S)-Ureidoglycine. Allantoate + H2O <=> (S)-Ureidoglycine + Ammonia + CO2 (R02423, EC 3.5.3.9). Catalysed by allantoate deiminase: SMWW4_v1c08650, allC (SMWW4_v1c11180).
(S)-Ureidoglycine <=> (S)-Ureidoglycolate. (S)-Ureidoglycine + H2O <=> (S)-Ureidoglycolate + Ammonia (R05554, EC 3.5.3.26). Catalysed by (S)-ureidoglycine aminohydrolase: SMWW4_v1c11160.
(S)-Ureidoglycolate <=> Urea. (S)-Ureidoglycolate <=> Glyoxylate + Urea (R00776, EC 4.3.2.3). Catalysed by ureidoglycolate lyase: allA (SMWW4_v1c11090).
Urea <=> Urea-1-carboxylate. ATP + Urea + HCO3- <=> ADP + Orthophosphate + Urea-1-carboxylate (R00774, EC 6.3.4.6). Catalysed by urea/guanidine carboxylase: SMWW4_v1c13910.
Urea-1-carboxylate <=> CO2. Urea-1-carboxylate + H2O <=> 2 CO2 + 2 Ammonia (R00005, EC 3.5.1.54). Catalysed by allophanate hydrolase: SMWW4_v1c13900.
HCO3- <=> CO2. HCO3- + H+ <=> CO2 + H2O (R10092, EC 4.2.1.1). Catalysed by carbonic anhydrase: SMWW4_v1c14530, cynT (SMWW4_v1c15170), can (SMWW4_v1c41060).
(S)-Ureidoglycolate <=> Oxalureate. (S)-Ureidoglycolate + NAD+ <=> Oxalureate + NADH + H+ (R02935, EC 1.1.1.350). Catalysed by ureidoglycolate dehydrogenase (NAD+): allD (SMWW4_v1c11190).
(S)-Ureidoglycolate <=> Oxalureate. (S)-Ureidoglycolate + NADP+ <=> Oxalureate + NADPH + H+ (R02936, EC 1.1.1.154). Catalysed by ureidoglycolate dehydrogenase (NAD+): allD.
(S)-Ureidoglycine <=> Glycine. (S)-Ureidoglycine + Glyoxylate <=> Glycine + Oxalureate (R10908, EC 2.6.1.112). Catalysed by (S)-ureidoglycine---glyoxylate transaminase: SMWW4_v1c08640.
Starch <=> Dextrin. Starch <=> Dextrin + Maltose (R02112, EC 3.2.1.1). Catalysed by alpha-amylase: malS (SMWW4_v1c00460), amyA (SMWW4_v1c13680).
Maltodextrin <=> Maltose. Maltodextrin + H2O <=> Maltose (R11262, EC 3.2.1.1). Catalysed by alpha-amylase: malS, amyA.
Maltose <=> D-Glucose. Maltose + H2O <=> 2 D-Glucose (R00028, EC 3.2.1.20). Catalysed by alpha-glucosidase: malZ, SMWW4_v1c37070.
Maltose <=> D-Glucose. Amylose + n D-Glucose <=> n Maltose (R05196, EC 2.4.1.25). Catalysed by 4-alpha-glucanotransferase: malQ.
Tetrahydrobiopterin <=> 7,8-Dihydrobiopterin. Tetrahydrobiopterin + NADP+ <=> 7,8-Dihydrobiopterin + NADPH + H+ (R11765, EC 1.5.1.3). Catalysed by dihydrofolate reductase: folA.
O-Acetyl-L-serine <=> S-Sulfo-L-cysteine. O-Acetyl-L-serine + Thiosulfate <=> S-Sulfo-L-cysteine + Acetate (R03132, EC 2.5.1.144). Catalysed by S-sulfo-L-cysteine synthase (O-acetyl-L-serine-dependent): cysM (SMWW4_v1c35640).
Naringenin <=> Naringenin 7-O-beta-D-glucoside. Naringenin 7-O-beta-D-glucoside + H2O <=> Naringenin + beta-D-Glucose (R13081, EC 3.2.1.21). Catalysed by beta-glucosidase: bglX.
L-2,4-Diaminobutanoate <=> 1,3-Diaminopropane. L-2,4-Diaminobutanoate <=> 1,3-Diaminopropane + CO2 (R07650, EC 4.1.1.86). Catalysed by L-2,4-diaminobutyrate decarboxylase: SMWW4_v1c24170.
(S)-4-Hydroxymandelonitrile <=> Dhurrin. Dhurrin + H2O <=> (S)-4-Hydroxymandelonitrile + beta-D-Glucose (R10035, EC 3.2.1.21). Catalysed by beta-glucosidase: bglX.
Galactosylceramide <=> Sulfatide. Sulfatide + H2O <=> Galactosylceramide + Sulfate (R04856, EC 3.1.6.1). Catalysed by arylsulfatase: SMWW4_v1c05660.
Reduced FMN <=> FMN. Reduced FMN + NADP+ <=> FMN + NADPH + H+ (R05706, EC 1.5.1.38). Catalysed by FMN reductase: ssuE.
Reduced FMN <=> Prenylated FMNH2. Dimethylallyl phosphate + Reduced FMN <=> Prenylated FMNH2 + Orthophosphate (R11225, EC 2.5.1.129). Catalysed by flavin prenyltransferase: SMWW4_v1c05420, ubiX.
2-Hydroxyhepta-2,4-dienedioate <=> 2,4-Dihydroxyhept-2-enedioate. 2-Hydroxyhepta-2,4-dienedioate + H2O <=> 2,4-Dihydroxyhept-2-enedioate (R06897, EC 4.2.1.-). Catalysed by 2-oxo-hept-3-ene-1,7-dioate hydratase: mhpD (SMWW4_v1c05860).
2-Oxohept-3-enedioate <=> 2,4-Dihydroxyhept-2-enedioate. 2-Oxohept-3-enedioate + H2O <=> 2,4-Dihydroxyhept-2-enedioate (R04132, EC 4.2.1.-). Catalysed by 2-oxo-hept-3-ene-1,7-dioate hydratase: mhpD.
S-(Hydroxymethyl)glutathione <=> S-Formylglutathione. S-(Hydroxymethyl)glutathione + NAD+ <=> S-Formylglutathione + NADH + H+ (R06983, EC 1.1.1.284). Catalysed by S-(hydroxymethyl)glutathione dehydrogenase / alcohol dehydrogenase: frmA.
S-Formylglutathione <=> Formate. S-Formylglutathione + H2O <=> Formate + Glutathione (R00527, EC 3.1.2.12). Catalysed by S-formylglutathione hydrolase: yeiG (SMWW4_v1c15400).
Trimethylamine <=> Trimethylamine N-oxide. Trimethylamine + 2 Ferricytochrome c + H2O <=> Trimethylamine N-oxide + 2 Ferrocytochrome c + 2 H+ (R02560, EC 1.7.2.3). Catalysed by trimethylamine-N-oxide reductase (cytochrome c): SMWW4_v1c33320.
D-Galacturonate <=> D-Galactaro-1,5-lactone. D-Galacturonate + NAD+ <=> D-Galactaro-1,5-lactone + NADH + H+ (R10841, EC 1.1.1.203). Catalysed by uronate dehydrogenase: SMWW4_v1c01330.
Molybdoenzyme molybdenum cofactor <=> Guanylyl molybdenum cofactor. Molybdoenzyme molybdenum cofactor + GTP <=> Guanylyl molybdenum cofactor + Diphosphate (R11581, EC 2.7.7.77). Catalysed by molybdenum cofactor guanylyltransferase: mobA (SMWW4_v1c48100).
